Reactions with no subsystem in Lactobacillus sp. HMSC066G01 (part 2 of 2)
Subsystem of Lactobacillus sp. HMSC066G01 (Tjmoutinho/Lactobacillus), a genome-scale metabolic model of Lactobacillus sp. HMSC066G01. It holds 299 reactions and 220 genes.

- ATP + Nucleoside phosphate <-> ADP + NDP in the cytosol. ATP:nucleoside-phosphate phosphotransferase (EC 2.7.4.4), encoded by 1739342_._3_._peg_._1135.
- 24 ATP + 24 D-Alanine + Myristoyllipoteichoic acid (n=24), linked, unsubstituted -> 24 PPi + 24 AMP + 50 H+ + Myristoyllipoteichoic acid (n=24), linked, D-alanine substituted in the cytosol. myristoyl-lipoteichoic acid synthesis (n=24), unlinked, D-alanine substituted, encoded by 1739342_._3_._peg_._376.
- ATP + 1,2-Diacyl-sn-glycerol ditetradec-7-enoyl <-> ADP + 1,2-ditetradec-7-enoyl-sn-glycerol 3-phosphate in the cytosol. diacylglycerol kinase (n-C14:1) (EC 2.7.1.107), encoded by 1739342_._3_._peg_._684.
- CTP + 1,2-ditetradec-7-enoyl-sn-glycerol 3-phosphate <-> PPi + H+ + CDP-1,2-ditetradec-7-enoylglycerol in the cytosol. CDP-diacylglycerol synthetase (n-C14:1) (EC 2.7.7.41), encoded by 1739342_._3_._peg_._1186.
- H2S2O3 + O-Acetyl-L-serine + trdrd -> Acetate + H+ + Sulfite + L-Cysteine + trdox in the cytosol. O3-acetyl-L-serine:thiosulfate 2-amino-2-carboxyethyltransferase (reducing, L-cysteine-forming) (EC 2.5.1.47, 2.5.1.49), encoded by 1739342_._3_._peg_._1740.
- Citrate <-> Acetate + Oxaloacetate in the cytosol. citrate oxaloacetate-lyase (forming acetate from the pro-S carboxymethyl group of citrate) (EC 4.1.3.6), encoded by 1739342_._3_._peg_._651 or 1739342_._3_._peg_._652 or 1739342_._3_._peg_._650.
- NADH + H+ + Menaquinone 8 -> NAD + Menaquinol 8 in the cytosol. NADH dehydrogenase (menaquinone-8 & 0 protons) (EC 1.6.5.3), encoded by 1739342_._3_._peg_._1602.
- NADH + H+ + 2-Demethylmenaquinone 8 -> NAD + 2-Demethylmenaquinol 8 in the cytosol. quinone reductase (EC 1.6.5.2, 1.6.5.3), encoded by 1739342_._3_._peg_._1602.
- NAD + (R)-Mandelate <-> NADH + H+ + Benzoylformate in the cytosol. rxn02687 (EC 1.1.1.379, 1.2.1.-), encoded by 1739342_._3_._peg_._454.
- Malonyl-acyl-carrierprotein- + 4-methyl-pentanoyl-ACP -> CO2 + ACP + 6-methyl-3-oxo-heptanoyl-ACP in the cytosol. 4-methyl-pentanoyl-ACP:malonyl-[acyl-carrier-protein] C-acyltransferase (decarboxylating) (EC 2.3.1.0), encoded by 1739342_._3_._peg_._2605 and 1739342_._3_._peg_._2610.
- ATP + Volemulose <-> ADP + Sedoheptulose 1-phosphate in the cytosol. ATP:sedoheptulose 1-phosphotransferase (EC 2.7.1.3), encoded by 1739342_._3_._peg_._2974.
- NADH + 2 H+ + Riboflavin <-> NAD + Reduced riboflavin in the cytosol. reduced-riboflavin:NAD+ oxidoreductase (EC 1.5.1.30, 1.5.1.41), encoded by 1739342_._3_._peg_._1126.
- H+ + ALCTT -> CO2 + ACTN in the cytosol. 2-Acetolactate carboxy-lyase (EC 4.1.1.5), encoded by 1739342_._3_._peg_._672.
- NAD + TTP <-> NADP + H+ + dTDP in the cytosol. NAD kinase (dTTP) (EC 2.7.1.23), encoded by 1739342_._3_._peg_._245.
- H2O + gly-pro-L -> Glycine + L-Proline in the cytosol. methionyl aminopeptidase, encoded by 1739342_._3_._peg_._2130 or (1739342_._3_._peg_._1122 or 1739342_._3_._peg_._983).
- ATP + CoA + fa4 -> PPi + AMP + fa4coa in the cytosol. FACOAL150(anteiso) (EC 6.2.1.3), encoded by 1739342_._3_._peg_._753.
- L-Lactate + Ubiquinone-8 -> Pyruvate + Ubiquinol-8 in the cytosol. lactate oxidation (EC 1.1.2.3), encoded by 1739342_._3_._peg_._1646 or 1739342_._3_._peg_._1769 or 1739342_._3_._peg_._2076 or 1739342_._3_._peg_._889.
- TPP + ALCTT <-> Pyruvate + 2-Hydroxyethyl-ThPP in the cytosol. 2-Acetolactate pyruvate-lyase (carboxylating) (EC 2.2.1.6), encoded by 1739342_._3_._peg_._670.
- Malonyl-acyl-carrierprotein- + 6-methyl-heptanoyl-ACP -> CO2 + ACP + 8-methyl-3-oxo-nonanoyl-ACP in the cytosol. 6-methyl-heptanoyl-ACP:malonyl-[acyl-carrier-protein] C-acyltransferase (decarboxylating) (EC 2.3.1.0), encoded by 1739342_._3_._peg_._2605 and 1739342_._3_._peg_._2610.
- Citramalyl-CoA <-> H2O + Itaconyl-CoA in the cytosol. Citramalyl-CoA hydro-lyase (EC 4.2.1.56), encoded by 1739342_._3_._peg_._316.
- ATP + 1,2-Diisopentadecanoyl-sn-glycerol <-> ADP + 1,2-diisopentadecanoyl-sn-glycerol 3-phosphate in the cytosol. isopentadecanoyl-Diacylglycerol kinase (EC 2.7.1.107), encoded by 1739342_._3_._peg_._684.
- CTP + 1,2-diisopentadecanoyl-sn-glycerol 3-phosphate <-> PPi + H+ + CDP-1,2-diisopentadecanoylglycerol in the cytosol. isopentadecanoyl-phosphatidate cytidylyltransferase (EC 2.7.7.41), encoded by 1739342_._3_._peg_._1186.
- H2O + H+ + Biuret <-> CO2 + NH3 + Urea in the cytosol. Biuret amidohydrolase (EC 3.5.1.84), encoded by 1739342_._3_._peg_._2083.
- D-Ribose <-> D-Ribulose in the cytosol. D-ribose aldose-ketose-isomerase (EC 5.3.1.20), encoded by 1739342_._3_._peg_._3033.
- ATP + 1,2-Diacyl-sn-glycerol dioctadec-11-enoyl <-> ADP + 1,2-dioctadec-11-enoyl-sn-glycerol 3-phosphate in the cytosol. diacylglycerol kinase (n-C18:1) (EC 2.7.1.107), encoded by 1739342_._3_._peg_._684.
- CTP + 1,2-dioctadec-11-enoyl-sn-glycerol 3-phosphate <-> PPi + H+ + CDP-1,2-dioctadec-11-enoylglycerol in the cytosol. CDP-diacylglycerol synthetase (n-C18:1) (EC 2.7.7.41), encoded by 1739342_._3_._peg_._1186.
- ATP + 1,2-Diacyl-sn-glycerol dihexadecanoyl <-> ADP + 1,2-dihexadecanoyl-sn-glycerol 3-phosphate in the cytosol. diacylglycerol kinase (n-C16:0) (EC 2.7.1.107), encoded by 1739342_._3_._peg_._684.
- CTP + 1,2-dihexadecanoyl-sn-glycerol 3-phosphate <-> PPi + H+ + CDP-1,2-dihexadecanoylglycerol in the cytosol. CDP-diacylglycerol synthetase (n-C16:0) (EC 2.7.7.41), encoded by 1739342_._3_._peg_._1186.
- 24 ATP + 24 D-Alanine + Isopentadecanoyllipoteichoic acid (n=24), linked, unsubstituted -> 24 PPi + 24 AMP + 48 H+ + Isopentadecanoyllipoteichoic acid (n=24), linked, D-alanine substituted in the cytosol. isopentadecanoyl-lipoteichoic acid synthesis (n=24), unlinked, D-alanine substituted, encoded by 1739342_._3_._peg_._376.
- ATP + NH3 + Undecaprenyl-diphospho-N-acetylmuramoyl-(N-acetylglucosamine)-L-alanyl-D-glutamyl-L-lysyl-D-alanyl-D-alanine -> ADP + Phosphate + H+ + Undecaprenyl-diphospho-N-acetylmuramoyl-(N-acetylglucosamine)-L-alanyl-D-glutaminyl-L-lysyl-D-alanyl-D-alanine in the cytosol. Undecaprenyl-diphospho-N-acetylmuramoyl-(N-acetylglucosamine)- (EC 6.3.1.2), encoded by 1739342_._3_._peg_._1358.
- H+ + dATP + GMP <-> GDP + dADP in the cytosol. guanylate kinase (GMP:dATP), encoded by 1739342_._3_._peg_._1135.
- NAD + 5beta-Cholestane-3alpha,7alpha,26-triol <-> NADH + H+ + 3alpha,7alpha-Dihydroxy-5beta-cholestan-26-al in the cytosol. rxn03282 (EC 1.1.1.1), encoded by 1739342_._3_._peg_._1104 or 1739342_._3_._peg_._515.
- H2O + Brachiose -> 2 D-Glucose in the cytosol. Isomaltose 6-alpha-D-glucanohydrolase (EC 3.2.1.10), encoded by 1739342_._3_._peg_._1058 or 1739342_._3_._peg_._1107.
- -> RNA transcription in the cytosol. RNA transcription, encoded by 1739342_._3_._peg_._1158 and 1739342_._3_._peg_._1191 and 1739342_._3_._peg_._1425 and 1739342_._3_._peg_._1460 and 1739342_._3_._peg_._1461 and 1739342_._3_._peg_._1843 and 1739342_._3_._peg_._2356 and 1739342_._3_._peg_._2357 and 1739342_._3_._peg_._772.
- H2O + N-Methylhexanamide <-> Methanamine + Hexanoate in the cytosol. N-Methylhexanamide amidohydrolase (EC 3.5.1.39), encoded by 1739342_._3_._peg_._1777.
- ATP + Protein tyrosine <-> ADP + Protein tyrosine phosphate in the cytosol. ATP:[protein]-L-tyrosine O-phosphotransferase (receptor-type) (EC 2.7.10.1, 2.7.10.2, 2.7.12.1), encoded by 1739342_._3_._peg_._575.
- alpha-D-Hexose 1-phosphate <-> alpha-D-Hexose 6-phosphate in the cytosol. alpha-D-Hexose 1-phosphate 1,6-phosphomutase (EC 5.4.2.2), encoded by 1739342_._3_._peg_._2739.
- 24 ATP + 24 D-Alanine + Isotetradecanoyllipoteichoic acid (n=24), linked, unsubstituted -> 24 PPi + 24 AMP + 48 H+ + Isotetradecanoyllipoteichoic acid (n=24), linked, D-alanine substituted in the cytosol. isotetradecanoyl-lipoteichoic acid synthesis (n=24), unlinked, D-alanine substituted, encoded by 1739342_._3_._peg_._376.
- H2O + Ala-Leu -> L-Alanine + L-Leucine in the cytosol. aminopeptidase (EC 3.4.13.18), encoded by 1739342_._3_._peg_._2130 or (1739342_._3_._peg_._1122 or 1739342_._3_._peg_._983).
- NAD + Secondary alcohol <-> NADH + H+ + Ketone in the cytosol. Secondary_alcohol:NAD+ oxidoreductase (EC 1.1.1.1), encoded by 1739342_._3_._peg_._1104 or 1739342_._3_._peg_._515.
- 24 UDP-glucose + Myristoyllipoteichoic acid (n=24), linked, unsubstituted <-> 24 UDP + Myristoyllipoteichoic acid (n=24), linked, glucose substituted in the cytosol. myristoyl-lipoteichoic acid synthesis (n=24), linked, glucose substituted (EC 2.4.1.52), encoded by 1739342_._3_._peg_._1238 or 1739342_._3_._peg_._865 or 1739342_._3_._peg_._866 or 1739342_._3_._peg_._979 or 1739342_._3_._peg_._980.
- ATP + CoA + fa12 -> PPi + AMP + fa12coa in the cytosol. FACOAL170(anteiso) (EC 6.2.1.3), encoded by 1739342_._3_._peg_._753.
- -> Protein biosynthesis in the cytosol. Protein biosynthesis, encoded by (1739342_._3_._peg_._1564 or 1739342_._3_._peg_._237) and (1739342_._3_._peg_._2237 or 1739342_._3_._peg_._663) and 1739342_._3_._peg_._102 and 1739342_._3_._peg_._109 and 1739342_._3_._peg_._1119 and 1739342_._3_._peg_._1121 and 1739342_._3_._peg_._1139 and 1739342_._3_._peg_._1146 and 1739342_._3_._peg_._1166 and 1739342_._3_._peg_._1170 and 1739342_._3_._peg_._1181 and 1739342_._3_._peg_._126 and 1739342_._3_._peg_._1377 and 1739342_._3_._peg_._1378 and 1739342_._3_._peg_._1405 and 1739342_._3_._peg_._1406 and 1739342_._3_._peg_._1409 and 1739342_._3_._peg_._1410 and 1739342_._3_._peg_._1424 and 1739342_._3_._peg_._1426 and 1739342_._3_._peg_._1427 and 1739342_._3_._peg_._1428 and 1739342_._3_._peg_._1432 and 1739342_._3_._peg_._1433 and 1739342_._3_._peg_._1434 and 1739342_._3_._peg_._1435 and 1739342_._3_._peg_._1436 and 1739342_._3_._peg_._1437 and 1739342_._3_._peg_._1438 and 1739342_._3_._peg_._1439 and 1739342_._3_._peg_._1440 and 1739342_._3_._peg_._1441 and 1739342_._3_._peg_._1442 and 1739342_._3_._peg_._1443 and 1739342_._3_._peg_._1444 and 1739342_._3_._peg_._1445 and 1739342_._3_._peg_._1446 and 1739342_._3_._peg_._1447 and 1739342_._3_._peg_._1448 and 1739342_._3_._peg_._1449 and 1739342_._3_._peg_._1450 and 1739342_._3_._peg_._1451 and 1739342_._3_._peg_._1456 and 1739342_._3_._peg_._1457 and 1739342_._3_._peg_._1641 and 1739342_._3_._peg_._1663 and 1739342_._3_._peg_._1847 and 1739342_._3_._peg_._1860 and 1739342_._3_._peg_._1862 and 1739342_._3_._peg_._1887 and 1739342_._3_._peg_._2030 and 1739342_._3_._peg_._2061 and 1739342_._3_._peg_._2062 and 1739342_._3_._peg_._2203 and 1739342_._3_._peg_._2209 and 1739342_._3_._peg_._2466 and 1739342_._3_._peg_._26 and 1739342_._3_._peg_._260 and 1739342_._3_._peg_._2810 and 1739342_._3_._peg_._2811 and 1739342_._3_._peg_._2812 and 1739342_._3_._peg_._362 and 1739342_._3_._peg_._446 and 1739342_._3_._peg_._678 and 1739342_._3_._peg_._688 and 1739342_._3_._peg_._693 and 1739342_._3_._peg_._694 and 1739342_._3_._peg_._769 and 1739342_._3_._peg_._770 and 1739342_._3_._peg_._793 and 1739342_._3_._peg_._843 and 1739342_._3_._peg_._862 and 1739342_._3_._peg_._874 and 1739342_._3_._peg_._880 and 1739342_._3_._peg_._910.
- NAD + D-mannitol-1-phosphate <-> NADH + H+ + D-fructose-6-phosphate in the cytosol. D-Mannitol-1-phosphate:NAD+ 5-oxidoreductase (EC 1.1.1.17), encoded by 1739342_._3_._peg_._1806 or 1739342_._3_._peg_._1806.
- ITP + D-fructose-6-phosphate <-> H+ + IDP + D-fructose-1,6-bisphosphate in the cytosol. ITP:D-fructose-6-phosphate 1-phosphotransferase (EC 2.7.1.11), encoded by 1739342_._3_._peg_._67.
- UTP + D-fructose-6-phosphate <-> UDP + H+ + D-fructose-1,6-bisphosphate in the cytosol. UTP:D-fructose-6-phosphate 1-phosphotransferase (EC 2.7.1.11), encoded by 1739342_._3_._peg_._67.
- ADP + D-fructose-6-phosphate <-> AMP + 2 H+ + D-fructose-1,6-bisphosphate in the cytosol. ADP:D-fructose-6-phosphate 1-phosphotransferase (EC 2.7.1.146), encoded by 1739342_._3_._peg_._1011.
- CTP + D-fructose-6-phosphate <-> H+ + CDP + D-fructose-1,6-bisphosphate in the cytosol. CTP:D-fructose-6-phosphate 1-phosphotransferase (EC 2.7.1.11), encoded by 1739342_._3_._peg_._67.
- D-mannose-6-phosphate <-> D-fructose-6-phosphate in the cytosol. D-mannose-6-phosphate aldose-ketose-isomerase (EC 5.3.1.8), encoded by 1739342_._3_._peg_._1253.
- D-glucose-6-phosphate <-> D-fructose-6-phosphate in the cytosol. D-glucose-6-phosphate aldose-ketose-isomerase (EC 5.3.1.9), encoded by 1739342_._3_._peg_._2675.
- Malonyl-acyl-carrierprotein- + 12-methyl-tridecanoyl-ACP -> CO2 + ACP + 14-methyl-3-oxo-pentadecanoyl-ACP in the cytosol. 12-methyl-tridecanoyl-ACP:malonyl-[acyl-carrier-protein] C-acyltransferase (decarboxylating) (EC 2.3.1.0), encoded by 1739342_._3_._peg_._2605 and 1739342_._3_._peg_._2610.
- ATP + 1,2-Diisohexadecanoyl-sn-glycerol <-> ADP + 1,2-diisohexadecanoyl-sn-glycerol 3-phosphate in the cytosol. isohexadecanoyl-Diacylglycerol kinase (EC 2.7.1.107), encoded by 1739342_._3_._peg_._684.
- CTP + 1,2-diisohexadecanoyl-sn-glycerol 3-phosphate <-> PPi + H+ + CDP-1,2-diisohexadecanoylglycerol in the cytosol. isohexadecanoyl-phosphatidate cytidylyltransferase (EC 2.7.7.41), encoded by 1739342_._3_._peg_._1186.
- 24 ATP + 24 D-Alanine + Palmitoyllipoteichoic acid (n=24), linked, unsubstituted -> 24 PPi + 24 AMP + 48 H+ + Palmitoyllipoteichoic acid (n=24), linked, D-alanine substituted in the cytosol. palmitoyl-lipoteichoic acid synthesis (n=24), unlinked, D-alanine substituted, encoded by 1739342_._3_._peg_._376.
- 24 ATP + 24 D-Alanine + Isohexadecanoyllipoteichoic acid (n=24), linked, unsubstituted -> 24 PPi + 24 AMP + 48 H+ + Isohexadecanoyllipoteichoic acid (n=24), linked, D-alanine substituted in the cytosol. isohexadecanoyl-lipoteichoic acid synthesis (n=24), unlinked, D-alanine substituted, encoded by 1739342_._3_._peg_._376.
- H2O + H+ + Sepiapterin <-> NH3 + Xanthopterin-B2 in the cytosol. Sepiapterin aminohydrolase (EC 3.5.4.24), encoded by 1739342_._3_._peg_._3016.
- ATP + CoA + hexadecenoate -> PPi + AMP + Hexadecenoyl-CoA in the cytosol. fatty-acid--CoA ligase (hexadecenoate), peroxisomal, encoded by 1739342_._3_._peg_._753.
- 5 H2O + Dextrin -> 6 D-Glucose in the cytosol. Maltodextrin glucosidase (dextrin), encoded by 1739342_._3_._peg_._1058 or 1739342_._3_._peg_._1107.
- 24 UDP-glucose + Anteisopentadecanoyllipoteichoic acid (n=24), linked, unsubstituted <-> 24 UDP + Anteisopentadecanoyllipoteichoic acid (n=24), linked, glucose substituted in the cytosol. anteisopentadecanoyl-lipoteichoic acid synthesis (n=24), linked, glucose substituted (EC 2.4.1.52), encoded by 1739342_._3_._peg_._1238 or 1739342_._3_._peg_._865 or 1739342_._3_._peg_._866 or 1739342_._3_._peg_._979 or 1739342_._3_._peg_._980.
- UDP-glucosamine <-> UDP-galactosamine in the cytosol. UDPglucosamine 4-epimerase (EC 5.1.3.16), encoded by 1739342_._3_._peg_._2910 or 1739342_._3_._peg_._38.
- H2O + Arbutin-6P <-> D-glucose-6-phosphate + Quinol in the cytosol. Arbutin 6-phosphate glucohydrolase (EC 3.2.1.86), encoded by 1739342_._3_._peg_._2121 or 1739342_._3_._peg_._294 or 1739342_._3_._peg_._308 or 1739342_._3_._peg_._426.
- H2O + Salicin-6P -> D-glucose-6-phosphate + Saligenin in the cytosol. 6-phospho-beta-glucosidase, encoded by 1739342_._3_._peg_._2121 or 1739342_._3_._peg_._294 or 1739342_._3_._peg_._308 or 1739342_._3_._peg_._426.
- ATP + Phycite <-> ADP + D-Erythritol 4-phosphate in the cytosol. ATP:erythritol 4-phosphotransferase (EC 2.7.1.27), encoded by 1739342_._3_._peg_._2919 or 1739342_._3_._peg_._3001.
- hexadecanoyl-acp + Malonyl-acyl-carrierprotein- -> CO2 + ACP + 3-Oxooctodecanoyl-ACP in the cytosol. 3-Oxooctodecanoyl-ACP:malonyl-[acyl-carrier-protein] C-acyltransferase (decarboxylating) (EC 2.3.1.0), encoded by 1739342_._3_._peg_._2605 and 1739342_._3_._peg_._2610.
- H2O + 5-Hydroxyisourate -> CO2 + H+ + (R)-Allantoin in the cytosol. rxn04132, no gene assigned.
- L-Lactate + Menaquinone 8 -> Pyruvate + Menaquinol 8 in the cytosol. L-Lactate dehydrogenase (menaquinone) (EC 1.1.2.3), encoded by 1739342_._3_._peg_._1646 or 1739342_._3_._peg_._1769 or 1739342_._3_._peg_._2076 or 1739342_._3_._peg_._889.
- ATP + Viomycin <-> ADP + H+ + O-Phosphoviomycin in the cytosol. ATP:viomycin O-phosphotransferase (EC 2.7.1.103), encoded by 1739342_._3_._peg_._684.
- ATP + 1,2-Dianteisopentadecanoyl-sn-glycerol <-> ADP + 1,2-dianteisopentadecanoyl-sn-glycerol 3-phosphate in the cytosol. anteisopentadecanoyl-Diacylglycerol kinase (EC 2.7.1.107), encoded by 1739342_._3_._peg_._684.
- CTP + 1,2-dianteisopentadecanoyl-sn-glycerol 3-phosphate <-> PPi + H+ + CDP-1,2-dianteisopentadecanoylglycerol in the cytosol. anteisopentadecanoyl-phosphatidate cytidylyltransferase (EC 2.7.7.41), encoded by 1739342_._3_._peg_._1186.
- 24 ATP + 24 D-Alanine + Anteisopentadecanoyllipoteichoic acid (n=24), linked, unsubstituted -> 24 PPi + 24 AMP + 47 H+ + Anteisopentadecanoyllipoteichoic acid (n=24), linked, D-alanine substituted in the cytosol. anteisopentadecanoyl-lipoteichoic acid synthesis (n=24), unlinked, D-alanine substituted, encoded by 1739342_._3_._peg_._376.
- ATP + Protein histidine <-> ADP + H+ + Protein N-pros-phosphohistidine in the cytosol. ATP:protein-L-histidine N(pi)-phosphotransferase (EC 2.7.13.1), encoded by 1739342_._3_._peg_._418 or 1739342_._3_._peg_._552.
- ATP + CoA + fa1 -> PPi + AMP + fa1coa in the cytosol. FACOAL140(ISO) (EC 6.2.1.3), encoded by 1739342_._3_._peg_._753.
- 24 UDP-glucose + Isotetradecanoyllipoteichoic acid (n=24), linked, unsubstituted <-> 24 UDP + Isotetradecanoyllipoteichoic acid (n=24), linked, glucose substituted in the cytosol. isotetradecanoyl-lipoteichoic acid synthesis (n=24), linked, glucose substituted (EC 2.4.1.52), encoded by 1739342_._3_._peg_._1238 or 1739342_._3_._peg_._865 or 1739342_._3_._peg_._866 or 1739342_._3_._peg_._979 or 1739342_._3_._peg_._980.
- CMP-N-acetylneuraminate + GM2 <-> CMP + H+ + GD2 in the cytosol. rxn06750 (EC 2.4.99.8), encoded by 1739342_._3_._peg_._1129.
- Isopentenyldiphosphate + pendp -> PPi + H+ + all-trans-Hexaprenyl diphosphate in the cytosol. PPTT (EC 2.5.1.-, 2.5.1.33), encoded by (1739342_._3_._peg_._2225 or 1739342_._3_._peg_._417) or 1739342_._3_._peg_._2226.
- Isopentenyldiphosphate + all-trans-Hexaprenyl diphosphate -> PPi + H+ + all-trans-Heptaprenyl diphosphate in the cytosol. trans-hexaprenyltranstransferase (EC 2.5.1.-, 2.5.1.30), encoded by (1739342_._3_._peg_._2225 or 1739342_._3_._peg_._417) and 1739342_._3_._peg_._2226.
- Isopentenyldiphosphate + all-trans-Heptaprenyl diphosphate -> PPi + H+ + Farnesylfarnesylgeraniol in the cytosol. rxn12008 (EC 2.5.1.-), no gene assigned.
- Protein serine <-> [Protein]-D-serine in the cytosol. [Protein]-L-serine epimerase (EC 5.1.1.16), encoded by 1739342_._3_._peg_._378.
- ATP + CoA + fa11 -> PPi + AMP + fa11coa in the cytosol. FACOAL170(ISO) (EC 6.2.1.3), encoded by 1739342_._3_._peg_._753.
- CMP-N-acetylneuraminate + alpha-N-Acetylneuraminyl-2,3-beta-D-galactosyl-R <-> CMP + H+ + alpha-N-Acetylneuraminyl-2,8-alpha-N-acetylneuraminyl-2,3-beta-D- galactosyl-R in the cytosol. CMP-N-acetylneuraminate:alpha-N-acetylneuraminyl-2,3-beta-D-galactoside alpha-2,8-N-acetylneuraminyltransferase (EC 2.4.99.8), encoded by 1739342_._3_._peg_._1129.
- H2O + S-Methyl-3-phospho-1-thio-D-glycerate <-> Phosphate + H+ + S-Methyl-1-thio-D-glycerate in the cytosol. S-Methyl-3-phospho-1-thio-D-glycerate phosphohydrolase (EC 3.1.3.14), encoded by 1739342_._3_._peg_._2825.
- 24 UDP-glucose + Isohexadecanoyllipoteichoic acid (n=24), linked, unsubstituted <-> 24 UDP + Isohexadecanoyllipoteichoic acid (n=24), linked, glucose substituted in the cytosol. isohexadecanoyl-lipoteichoic acid synthesis (n=24), linked, glucose substituted (EC 2.4.1.52), encoded by 1739342_._3_._peg_._1238 or 1739342_._3_._peg_._865 or 1739342_._3_._peg_._866 or 1739342_._3_._peg_._979 or 1739342_._3_._peg_._980.
- 3-Lysolecithin <-> 2-Lysolecithin in the cytosol. Lysolecithin 2,3-acylmutase (EC 5.4.1.1), encoded by 1739342_._3_._peg_._2707 or 1739342_._3_._peg_._2773.
- ATP + CoA + fa3 -> PPi + AMP + fa3coa in the cytosol. FACOAL150(ISO) (EC 6.2.1.3), encoded by 1739342_._3_._peg_._753.
- NADP + CoA + GSH <-> NADPH + CoA-glutathione in the cytosol. CoA,glutathione:NADP+ oxidoreductase (disulfide-forming) (EC 1.8.1.10), encoded by 1739342_._3_._peg_._281.
- NAD + Dihydrolipoamide <-> NADH + H+ + Lipoamide in the cytosol. Dihydrolipoamide:NAD+ oxidoreductase (EC 1.8.1.4), encoded by 1739342_._3_._peg_._2077 or 1739342_._3_._peg_._529.
- 2-Oxoglutarate + H+ + Lipoamide <-> CO2 + S-Succinyldihydrolipoamide in the cytosol. 2-oxoglutarate:[dihydrolipoyllysine-residue succinyltransferase]-lipoyllysine 2-oxidoreductase (decarboxylating, acceptor-succinylating) (EC 1.2.4.2), encoded by 1739342_._3_._peg_._1706.
- ATP + 1,2-Diacyl-sn-glycerol didodecanoyl <-> ADP + 1,2-didodecanoyl-sn-glycerol 3-phosphate in the cytosol. diacylglycerol kinase (n-C12:0) (EC 2.7.1.107), encoded by 1739342_._3_._peg_._684.
- CTP + 1,2-didodecanoyl-sn-glycerol 3-phosphate <-> PPi + H+ + CDP-1,2-didodecanoylglycerol in the cytosol. CDP-diacylglycerol synthetase (n-C12:0) (EC 2.7.7.41), encoded by 1739342_._3_._peg_._1186.
- H2O + cellobiose 6-phoshate -> D-Glucose + D-glucose-6-phosphate in the cytosol. 6-phospho-beta-D-glucosyl-(1->4)-D-glucose 6-phosphoglucohydrolase (EC 3.2.1.86), encoded by (1739342_._3_._peg_._2121 or 1739342_._3_._peg_._294 or 1739342_._3_._peg_._308 or 1739342_._3_._peg_._426) or (1739342_._3_._peg_._2121 or 1739342_._3_._peg_._294 or 1739342_._3_._peg_._308 or 1739342_._3_._peg_._426).
- ATP + NH3 + Undecaprenyl-diphospho-N-acetylmuramoyl--N-acetylglucosamine-L-ala-D-glu-meso-2-6-diaminopimeloyl-D-ala-D-ala -> ADP + Phosphate + H+ + Undecaprenyl-diphospho-N-acetylmuramoyl-(N-acetylglucosamine)-L-alanyl-D-glutaminyl-meso-2,6-diaminopimeloyl-D-alanyl-D-alanine in the cytosol. Undecaprenyl-diphospho-N-acetylmuramoyl-(N-acetylglucosamine)- (EC 6.3.1.2), encoded by 1739342_._3_._peg_._1358.
- H2O + DKDI -> H+ + DKH in the cytosol. rxn03931 (EC 3.7.1.-), encoded by 1739342_._3_._peg_._1303.
- ATP + DKH <-> ADP + H+ + DKHP in the cytosol. ATP:5-dehydro-2-deoxy-D-gluconate 6-phosphotransferase, encoded by 1739342_._3_._peg_._1304 and 1739342_._3_._peg_._1305.
- AMP + Triphosphate <-> ADP + PPi in the cytosol. adenylate kinase (Inorganic triphosphate), encoded by 1739342_._3_._peg_._1430.
- H2O + 5-Hydroxyisourate -> CO2 + H+ + Allantoin in the cytosol. rxn04133, no gene assigned.
- DOC <-> 20-Hydroxy-3-oxopregn-4-en-21-al in the cytosol. 11-Deoxycorticosterone ketol-isomerase (EC 5.3.1.21), encoded by 1739342_._3_._peg_._1097.
- H2O + Acetamide -> NH3 + Acetate in the cytosol. Acetamide amidohydrolase (EC 3.5.1.4), encoded by 1739342_._3_._peg_._1825.
- Malonyl-acyl-carrierprotein- + 8-methyl-nonanoyl-ACP -> CO2 + ACP + 10-methyl-3-oxo-undecanoyl-ACP in the cytosol. 8-methyl-nonanoyl-ACP:malonyl-[acyl-carrier-protein] C-acyltransferase (decarboxylating) (EC 2.3.1.0), encoded by 1739342_._3_._peg_._2605 and 1739342_._3_._peg_._2610.
- H2O2 + trdrd -> 2 H2O + trdox in the cytosol. hydrogen peroxide reductase (thioredoxin) (EC 1.11.1.-), encoded by Thioredoxin or Thioredoxin.
- H2O + Cystathionine -> NH3 + Pyruvate + Homocysteine in the cytosol. Cystathionine L-homocysteine-lyase (deaminating) (EC 4.4.1.8), encoded by 1739342_._3_._peg_._253.
- ATP + 1,2-Diisotetradecanoyl-sn-glycerol <-> ADP + 1,2-diisotetradecanoyl-sn-glycerol 3-phosphate in the cytosol. isotetradecanoyl-Diacylglycerol kinase (EC 2.7.1.107), encoded by 1739342_._3_._peg_._684.
- CTP + 1,2-diisotetradecanoyl-sn-glycerol 3-phosphate <-> PPi + H+ + CDP-1,2-diisotetradecanoylglycerol in the cytosol. isotetradecanoyl-phosphatidate cytidylyltransferase (EC 2.7.7.41), encoded by 1739342_._3_._peg_._1186.
- S-Alkyl-L-cysteine S-oxide <-> Dehydroalanine + Alkyl sulfenate in the cytosol. S-Alkyl-L-cysteine S-oxide alkyl-sulfenate-lyase (EC 4.4.1.4), encoded by 1739342_._3_._peg_._253.
- ATP + CoA + octadecenoate -> PPi + AMP + Octadecenoyl-CoA in the cytosol. fatty-acid--CoA ligase (octadecenoate), encoded by 1739342_._3_._peg_._753.
- ATP + 1,2-Diacyl-sn-glycerol ditetradecanoyl <-> ADP + 1,2-ditetradecanoyl-sn-glycerol 3-phosphate in the cytosol. diacylglycerol kinase (n-C14:0) (EC 2.7.1.107), encoded by 1739342_._3_._peg_._684.
- CTP + 1,2-ditetradecanoyl-sn-glycerol 3-phosphate <-> PPi + H+ + CDP-1,2-ditetradecanoylglycerol in the cytosol. CDP-diacylglycerol synthetase (n-C14:0) (EC 2.7.7.41), encoded by 1739342_._3_._peg_._1186.
- 2-Dehydropantoate <-> Formaldehyde + 3-Methyl-2-oxobutanoate in the cytosol. 2-dehydropantoate formaldehyde-lyase (3-methyl-2-oxobutanoate-forming) (EC 2.1.2.11, 4.1.2.12), encoded by 1739342_._3_._peg_._1907.
- NAD + Formaldehyde + Mycothiol <-> NADH + H+ + S-Formylmycothiol in the cytosol. formaldehyde:NAD+ oxidoreductase (mycothiol-formylating) (EC 1.2.1.-, 1.2.1.66), encoded by 1739342_._3_._peg_._454.
- Malonyl-acyl-carrierprotein- + 10-methyl-undecanoyl-ACP -> CO2 + ACP + 12-methyl-3-oxo-tridecanoyl-ACP in the cytosol. 10-methyl-undecanoyl-ACP:malonyl-[acyl-carrier-protein] C-acyltransferase (decarboxylating) (EC 2.3.1.0), encoded by 1739342_._3_._peg_._2605 and 1739342_._3_._peg_._2610.
- ATP + 1,2-Diacyl-sn-glycerol dihexadec-9-enoyl <-> ADP + 1,2-dihexadec-9-enoyl-sn-glycerol 3-phosphate in the cytosol. diacylglycerol kinase (n-C16:1) (EC 2.7.1.107), encoded by 1739342_._3_._peg_._684.
- CTP + 1,2-dihexadec-9-enoyl-sn-glycerol 3-phosphate <-> PPi + H+ + CDP-1,2-dihexadec-9-enoylglycerol in the cytosol. CDP-diacylglycerol synthetase (n-C16:1) (EC 2.7.7.41), encoded by 1739342_._3_._peg_._1186.
- O2 + 2-Octaprenyl-6-methoxyphenol -> H2O + 2-Octaprenyl-6-methoxy-1,4-benzoquinone in the cytosol. 2-octaprenyl-6-methoxyphenol hydroxylase, no gene assigned.
- UDP-glucose + 1,2-Diacyl-sn-glycerol dioctadecanoyl -> UDP + Monoglucosyl-1,2 distearoylglycerol in the cytosol. stearoyl-UDP-glucosyltransferase (monoglucosyl), no gene assigned.
- UDP-glucose + Monoglucosyl-1,2 distearoylglycerol -> UDP + Diglucosyl-1,2 distearoylglycerol in the cytosol. stearoyl-UDP-glucosyltransferase (diglucosyl), no gene assigned.
- 24 CDPglycerol + Diglucosyl-1,2 distearoylglycerol -> 24 CMP + 24 H+ + Stearoyllipoteichoic acid (n=24), linked, unsubstituted in the cytosol. stearoyl-lipoteichoic acid synthesis (n=24), linked, unsubstituted (EC 2.7.8.12), no gene assigned.
- 24 UDP-glucose + Stearoyllipoteichoic acid (n=24), linked, unsubstituted <-> 24 UDP + Stearoyllipoteichoic acid (n=24), linked, glucose substituted in the cytosol. stearoyl-lipoteichoic acid synthesis (n=24), linked, glucose substituted (EC 2.4.1.52), encoded by 1739342_._3_._peg_._1238 or 1739342_._3_._peg_._865 or 1739342_._3_._peg_._866 or 1739342_._3_._peg_._979 or 1739342_._3_._peg_._980.
- 24 ATP + 24 D-Alanine + Stearoyllipoteichoic acid (n=24), linked, unsubstituted -> 24 PPi + 24 AMP + 48 H+ + Stearoyllipoteichoic acid (n=24), linked, D-alanine substituted in the cytosol. stearoyl-lipoteichoic acid synthesis (n=24), unlinked, D-alanine substituted, encoded by 1739342_._3_._peg_._376.
- 24 UDP-N-acetylglucosamine + Stearoyllipoteichoic acid (n=24), linked, unsubstituted -> 24 UDP + Stearoyllipoteichoic acid (n=24), linked, N-acetyl-D-glucosamine in the cytosol. stearoyl-lipoteichoic acid synthesis (n=24), linked, N-acetylglucosamine substituted (EC 2.7.8.-), no gene assigned.
- H2O + Adenosine 3-5-bisphosphate -> Phosphate + AMP in the cytosol. Adenosine 3',5'-bisphosphate 3'-phosphohydrolase (EC 3.1.3.7), no gene assigned.
- UDP-glucose + 1,2-Diisoheptadecanoyl-sn-glycerol -> UDP + Monoglucosyl-1,2 diisoheptadecanoylglycerol in the cytosol. isoheptadecanoyl-UDP-glucosyltransferase (monoglucosyl), no gene assigned.
- UDP-glucose + Monoglucosyl-1,2 diisoheptadecanoylglycerol -> UDP + Diglucosyl-1,2 diisoheptadecanoylglycerol in the cytosol. isoheptadecanoyl-UDP-glucosyltransferase (diglucosyl), no gene assigned.
- 24 CDPglycerol + Diglucosyl-1,2 diisoheptadecanoylglycerol -> 24 CMP + 24 H+ + Isoheptadecanoyllipoteichoic acid (n=24), linked, unsubstituted in the cytosol. isoheptadecanoyl-lipoteichoic acid synthesis (n=24), linked, unsubstituted (EC 2.7.8.12), no gene assigned.
- 24 UDP-glucose + Isoheptadecanoyllipoteichoic acid (n=24), linked, unsubstituted <-> 24 UDP + Isoheptadecanoyllipoteichoic acid (n=24), linked, glucose substituted in the cytosol. isoheptadecanoyl-lipoteichoic acid synthesis (n=24), linked, glucose substituted (EC 2.4.1.52), encoded by 1739342_._3_._peg_._1238 or 1739342_._3_._peg_._865 or 1739342_._3_._peg_._866 or 1739342_._3_._peg_._979 or 1739342_._3_._peg_._980.
- 24 ATP + 24 D-Alanine + Isoheptadecanoyllipoteichoic acid (n=24), linked, unsubstituted -> 24 PPi + 24 AMP + 48 H+ + Isoheptadecanoyllipoteichoic acid (n=24), linked, D-alanine substituted in the cytosol. isoheptadecanoyl-lipoteichoic acid synthesis (n=24), unlinked, D-alanine substituted, encoded by 1739342_._3_._peg_._376.
- 24 UDP-N-acetylglucosamine + Isoheptadecanoyllipoteichoic acid (n=24), linked, unsubstituted -> 24 UDP + Isoheptadecanoyllipoteichoic acid (n=24), linked, N-acetyl-D-glucosamine in the cytosol. isoheptadecanoyl-lipoteichoic acid synthesis (n=24), linked, N-acetylglucosamine substituted (EC 2.7.8.-), no gene assigned.
- H+ + ocdca + Glycerophosphoglycerol -> H2O + 1-Acyl-sn-glycero-3-phosphoglycerol octadecanoyl in the cytosol. Lysophospholipase L1 (2-acylglycerophosphoglycerol, n-C18:0) (periplasm) (EC 3.1.1.5), no gene assigned.
- H+ + ocdca + 1-Acyl-sn-glycero-3-phosphoglycerol octadecanoyl -> H2O + Phosphatidylglycerol dioctadecanoyl in the cytosol. Phospholipase A2 (phosphatidylglycerol, n-C18:0) (periplasm) (EC 3.1.1.4), no gene assigned.
- 2 Phosphatidylglycerol dioctadecanoyl -> Glycerol + Stearoylcardiolipin (B. subtilis) in the cytosol. stearoyl-cardiolipin synthase, no gene assigned.
- H2O + 30 UDP-glucose + 30 UDP-N-acetyl-D-galactosamine -> 30 UDP + 30 H+ + 30 UMP + tcam in the cytosol. TECA4S, no gene assigned.
- H+ + Glycerophosphoethanolamine + ocdca -> H2O + 2-Acyl-sn-glycero-3-phosphoethanolamine (n-C18:0) in the cytosol. Lysophospholipase L2 (2-acylglycerophosphoethanolamine, n-C18:0) (EC 3.1.1.5), no gene assigned.
- H+ + ocdca + 2-Acyl-sn-glycero-3-phosphoethanolamine (n-C18:0) -> H2O + phosphatidylethanolamine dioctadecanoyl in the cytosol. Phospholipase A1 (phosphatidylethanolamine, n-C18:0) (periplasm) (EC 3.1.1.32), no gene assigned.
- O2 + 2 2-Octaprenylphenol -> 2 2-Octaprenyl-6-hydroxyphenol in the cytosol. 2-octaprenylphenol hydroxylase, no gene assigned.
- UDP-glucose + 1,2-Dianteisoheptadecanoyl-sn-glycerol -> UDP + Monoglucosyl-1,2 dianteisoheptadecanoylglycerol in the cytosol. anteisoheptadecanoyl-UDP-glucosyltransferase (monoglucosyl), no gene assigned.
- UDP-glucose + Monoglucosyl-1,2 dianteisoheptadecanoylglycerol -> UDP + Diglucosyl-1,2 dianteisoheptadecanoylglycerol in the cytosol. anteisoheptadecanoyl-UDP-glucosyltransferase (diglucosyl), no gene assigned.
- 24 CDPglycerol + Diglucosyl-1,2 dianteisoheptadecanoylglycerol -> 24 CMP + 24 H+ + Anteisoheptadecanoyllipoteichoic acid (n=24), linked, unsubstituted in the cytosol. anteisoheptadecanoyl-lipoteichoic acid synthesis (n=24), linked, unsubstituted (EC 2.7.8.12), no gene assigned.
- 24 UDP-glucose + Anteisoheptadecanoyllipoteichoic acid (n=24), linked, unsubstituted <-> 24 UDP + Anteisoheptadecanoyllipoteichoic acid (n=24), linked, glucose substituted in the cytosol. anteisoheptadecanoyl-lipoteichoic acid synthesis (n=24), linked, glucose substituted (EC 2.4.1.52), encoded by 1739342_._3_._peg_._1238 or 1739342_._3_._peg_._865 or 1739342_._3_._peg_._866 or 1739342_._3_._peg_._979 or 1739342_._3_._peg_._980.
- 24 ATP + 24 D-Alanine + Anteisoheptadecanoyllipoteichoic acid (n=24), linked, unsubstituted -> 24 PPi + 24 AMP + 48 H+ + Anteisoheptadecanoyllipoteichoic acid (n=24), linked, D-alanine substituted in the cytosol. anteisoheptadecanoyl-lipoteichoic acid synthesis (n=24), unlinked, D-alanine substituted, encoded by 1739342_._3_._peg_._376.
- 24 UDP-N-acetylglucosamine + Anteisoheptadecanoyllipoteichoic acid (n=24), linked, unsubstituted -> 24 UDP + Anteisoheptadecanoyllipoteichoic acid (n=24), linked, N-acetyl-D-glucosamine in the cytosol. anteisoheptadecanoyl-lipoteichoic acid synthesis (n=24), linked, N-acetylglucosamine substituted (EC 2.7.8.-), no gene assigned.
- 45 CDPglycerol + N-Acetyl-beta-D-mannosaminyl-1,4-N-acetyl-D- glucosaminyldiphosphoundecaprenol -> 45 CMP + 45 H+ + Prenol-45n teichoic acid in the cytosol. CDP-glycerol:poly(glycerophosphate) glycerophosphotransferase (EC 2.7.8.12), no gene assigned.
- 45 UDP-glucose + Prenol-45n teichoic acid <-> 45 UDP + Prenol-45n teichoic acid-glucose substituted in the cytosol. Poly(glycerol-phosphate) alpha-glucosyltransferase (EC 2.4.1.52), encoded by 1739342_._3_._peg_._1238 or 1739342_._3_._peg_._865 or 1739342_._3_._peg_._866 or 1739342_._3_._peg_._979 or 1739342_._3_._peg_._980.
- 45 ATP + 45 D-Alanine + Prenol-45n teichoic acid -> 45 PPi + 45 AMP + 90 H+ + Prenol-45n teichoic acid-alanine substituted in the cytosol. D-alanine-poly(phosphoribitol) ligase (EC 6.1.1.13), encoded by 1739342_._3_._peg_._373 and 1739342_._3_._peg_._374 and 1739342_._3_._peg_._376.
- S-Adenosyl-L-methionine + Tetrahydropteroyltri-L-glutamate -> S-Adenosyl-homocysteine + H+ + 5-Methyltetrahydropteroyltri-L-glutamate in the cytosol. Methyltransferase (EC 2.1.1.-), encoded by 1739342_._3_._peg_._1759.
- S-Adenosyl-homocysteine + H+ + Menaquinone 7 -> S-Adenosyl-L-methionine + 2dmmq7 in the cytosol. S-adenosylmethione:2-demthylmenaquinone methyltransferase (menaquinone 7), no gene assigned.
- NADH + CO2 + PPi + H+ + 2dmmq7 -> NAD + 1-4-Dihydroxy-2-naphthoate + all-trans-Heptaprenyl diphosphate in the cytosol. 1,4-dihydroxy-2-naphthoate octaprenyltransferase, no gene assigned.
- ATP + H2CO3 + Holo-[carboxylase] <-> ADP + Phosphate + H+ + Carboxybiotin-carboxyl-carrier protein in the cytosol. biotin-carboxyl-carrier-protein:carbon-dioxide ligase (ADP-forming) (EC 6.3.4.14), encoded by 1739342_._3_._peg_._2602 and 1739342_._3_._peg_._2604.
- Acetyl-CoA + Carboxybiotin-carboxyl-carrier protein -> Malonyl-CoA + Holo-[carboxylase] in the cytosol. Acetyl-CoA:carbon-dioxide ligase (ADP-forming) (EC 6.4.1.2), encoded by 1739342_._3_._peg_._2599 and 1739342_._3_._peg_._2601.
- ADPglucose + glycogen(n-1) <-> ADP + Glycogen in the cytosol. glycogen synthase (ADPGlc) (EC 2.4.1.21), encoded by 1739342_._3_._peg_._20.
- Phosphate + Glycogen <-> Glucose-1-phosphate + glycogen(n-1) in the cytosol. 1,4-alpha-glucan-branching enzyme, encoded by 1739342_._3_._peg_._21.